One subsystem of AOryzifermentans (Anna-cell/mimeco), a genome-scale metabolic model of an organism or community that the file does not name: 3 reactions and 2 genes.

- H2O + ATP + L-Methionine -> PPi + Phosphate + H+ + S-Adenosyl-L-methionine in the cytosol. ATP:L-methionine S-adenosyltransferase (EC 2.5.1.6, 2.4.2.13), encoded by WP_089178458.1.
- S-Adenosyl-L-methionine <-> H+ + 5-Methylthioadenosine + 1-Aminocyclopropane-1-carboxylate in the cytosol. S-adenosyl-L-methionine methylthioadenosine-lyase (1-aminocyclopropane-1-carboxylate-forming) (EC 4.4.1.14), encoded by WP_089178692.1.
- H2O + ATP + Selenomethionine -> PPi + Phosphate + H+ + Se-Adenosylselenomethionine in the cytosol. ATP:L-selenomethione S-adenosyltransferase (EC 2.5.1.6, 2.4.2.13), encoded by WP_089178458.1.

Subsystem: ethylene biosynthesis I (plants)